Reactions with no subsystem in an organism or community that the file does not name (part 1 of 8)
Subsystem of KEGGMatrix (TheMEMOLab/SalmonMicrobialGenomeAtlas_SMGA), a genome-scale metabolic model of an organism or community that the file does not name. It holds 1962 reactions.

- (Phosphate)n + 2 H2O ⇌ 3 Oligophosphate in the cytosol. polyphosphate polyphosphohydrolase, no gene assigned.
- 2 GTP C10H12N5O14P3 ⇌ Diphosphate + gp4g in the cytosol. GTP:GTP guanylyltransferase, no gene assigned.
- Benzoin ⇌ 2 Benzaldehyde in the cytosol. 2-Hydroxy-1,2-diphenylethanone benzaldehyde-lyase, no gene assigned.
- L-threo-3-Phenylserine ⇌ Benzaldehyde + gly in the cytosol. L-threo-3-Phenylserine benzaldehyde-lyase, no gene assigned.
- H2O + NAD+ + gly ⇌ NH3 + H+ + glx + NADH in the cytosol. glycine:NAD+ oxidoreductase (deaminating), no gene assigned.
- oaa + gly ⇌ glx + asp-L in the cytosol. Glycine:oxaloacetate aminotransferase, no gene assigned.
- ATP C10H12N5O13P3 + NH3 + asp-L ⇌ Phosphate + ADP C10H12N5O10P2 + L-Asparagine in the cytosol. L-Aspartate:ammonia ligase (ADP-forming), no gene assigned.
- H2O + N4-(Acetyl-beta-D-glucosaminyl)asparagine ⇌ N-Acetyl-D-glucosamine + L-Asparagine in the cytosol. 1-beta-Aspartyl-N-acetyl-D-glucosaminylamine L-asparaginohydrolase, no gene assigned.
- Hydroxylamine + L-Asparagine ⇌ NH3 + L-Aspartylhydroxamate in the cytosol. L-Asparagine:hydroxylamine gamma-aspartyltransferase, no gene assigned.
- H2O + N-Acetyl-D-glucosamine + NAD+ ⇌ H+ + NADH + N-Acetyl-D-glucosaminate in the cytosol. N-Acetyl-D-glucosamine:NAD+ 1-oxidoreductase, no gene assigned.
- H2O + O2 + N-Acetyl-D-glucosamine ⇌ h2o2 + N-Acetyl-D-glucosaminate in the cytosol. N-Acyl-D-hexosamine:oxygen 1-oxidoreductase, no gene assigned.
- N-Acetyl-D-glucosamine + UDPgalactose ⇌ UDP C9H11N2O12P2 + N-Acetyllactosamine in the cytosol. UDPgalactose:N-acetyl-D-glucosamine 4-beta-D-galactosyltransferase, no gene assigned.
- UDPgalactose + N-Acetyllactosamine ⇌ UDP C9H11N2O12P2 + alpha-D-Galactosyl-1,3-beta-D-galactosyl-1,4-N-acetyl-D-glucosamine in the cytosol. UDPgalactose:beta-D-galactosyl-1,4-N-acetyl-D-glucosamine, no gene assigned.
- AMP C10H12N5O7P + UTP C9H11N2O15P3 ⇌ ADP C10H12N5O10P2 + UDP C9H11N2O12P2 in the cytosol. Uridine triphosphate:AMP phosphotransferase, no gene assigned.
- UDP-N-acetyl-D-glucosamine + Protein asparagine ⇌ UDP C9H11N2O12P2 + 4-N-(N-Acetyl-D-glucosaminyl)-protein in the cytosol. UDP-N-acetyl-D-glucosamine:proteinbeta-N-acetyl-D-glucosaminyltransferase, no gene assigned.
- H2O + 4-N-(N-Acetyl-D-glucosaminyl)-protein ⇌ N-Acetyl-beta-D-glucosaminylamine + Peptide L-aspartate in the cytosol. N-linked-glycopeptide-(N-acetyl-beta-D-glucosaminyl)-L-asparagineamidohydrolase, no gene assigned.
- O2 + akg + Peptide L-aspartate ⇌ CO2 + succ + Peptide 3-hydroxy-L-aspartate in the cytosol. Peptide-L-aspartate,2-oxoglutarate:oxygen oxidoreductase, no gene assigned.
- H2O + Succinyl-CoA ⇌ CoA + succ in the cytosol. Succinyl-CoA hydrolase, no gene assigned.
- A + succ ⇌ AH2 + fum in the cytosol. Succinate:(acceptor) oxidoreductase, no gene assigned.
- O2 + 6-Hydroxynicotinate + AH2 ⇌ H2O + CO2 + 2,5-Dihydroxypyridine + A in the cytosol. 6-hydroxynicotinate,hydrogen-donor:oxygen oxidoreductase(3-hydroxylating, decarboxylating), no gene assigned.
- 2 H2O + A + 2 no ⇌ 2 no2 + AH2 in the cytosol. Nitric-oxide:(acceptor) oxidoreductase, no gene assigned.
- H+ + NADH + A ⇌ NAD+ + AH2 in the cytosol. NADH:(quinone-acceptor) oxidoreductase, no gene assigned.
- H+ + A + NADPH ⇌ AH2 + NADP+ in the cytosol. NADPH:(quinone-acceptor) oxidoreductase, no gene assigned.
- 2 Phosphate + 2 ADP C10H12N5O10P2 + NH3 + A ⇌ H2O + 2 ATP C10H12N5O13P3 + Hydroxylamine + AH2 in the cytosol. ammonium:acceptor oxidoreductase (ATP-forming), no gene assigned.
- H2O + NH3 + A ⇌ Hydroxylamine + AH2 in the cytosol. Ammonia:(acceptor) oxidoreductase, no gene assigned.
- A + lac-D ⇌ pyr + AH2 in the cytosol. (R)-2-Hydroxy-acid:(acceptor) 2-oxidoreductase, no gene assigned.
- A + (S)-2-Hydroxyglutarate ⇌ akg + AH2 in the cytosol. (S)-2-Hydroxyglutarate:(acceptor) 2-oxidoreductase, no gene assigned.
- 3 O2 + 3 AH2 + Protoheme C34H30FeN4O4 ⇌ 3 H2O + 3 A + Fe2+ + Carbon monoxide + Biliverdin in the cytosol. Heme, hydrogen-donor:oxygen oxidoreductase, no gene assigned.
- A + Acyl-CoA ⇌ AH2 + Dehydroacyl-CoA in the cytosol. Acyl-CoA:(acceptor) 2,3-oxidoreductase, no gene assigned.
- H2O + A + RCHO ⇌ AH2 + Carboxylic acid in the cytosol. Aldehyde:(acceptor) oxidoreductase, no gene assigned.
- sucr + A ⇌ AH2 + 3-Ketosucrose in the cytosol. Sucrose:(acceptor) 3-oxidoreductase, no gene assigned.
- A + AMP C10H12N5O7P + so3 ⇌ AH2 + aps in the cytosol. AMP,sulfite:(acceptor) oxidoreductase, no gene assigned.
- A + fru ⇌ AH2 + 5-Dehydro-D-fructose in the cytosol. D-Fructose:(acceptor) 5-oxidoreductase, no gene assigned.
- A + glyc ⇌ AH2 + dha in the cytosol. Glycerol:(acceptor) 1-oxidoreductase, no gene assigned.
- A + Butanoyl-CoA ⇌ AH2 + Crotonoyl-CoA in the cytosol. Butanoyl-CoA:(acceptor) 2,3-oxidoreductase, no gene assigned.
- A + Palmitoyl-CoA (n-C16:0CoA) ⇌ AH2 + (2E)-Hexadecenoyl-CoA in the cytosol. rxn05956, no gene assigned.
- H2O + A + 4hbz ⇌ O2 + AH2 + p-Hydroxybenzaldehyde in the cytosol. rxn05959, no gene assigned.
- H2O + A + alpha-Amino acid ⇌ NH3 + AH2 + 2-Oxo acid in the cytosol. D-Amino-acid:(acceptor) oxidoreductase (deaminating), no gene assigned.
- CELB + A ⇌ AH2 + Cellobiose-1,5-lactone in the cytosol. Cellobiose:(acceptor) 1-oxidoreductase, no gene assigned.
- 2 O2 + AH2 + Arachidonate ⇌ H2O + A + Prostaglandin H2 in the cytosol. Arachidonate,reduced acceptor:oxygen oxidoreductase, no gene assigned.
- A + lcts ⇌ AH2 + 3-Ketolactose in the cytosol. Lactose:(acceptor) 3-oxidoreductase, no gene assigned.
- A + L-Sorbose ⇌ AH2 + 5-Dehydro-D-fructose in the cytosol. L-Sorbose:(acceptor) 5-oxidoreductase, no gene assigned.
- A + Sorbitol ⇌ AH2 + L-Sorbose in the cytosol. D-Sorbitol:(acceptor) 1-oxidoreductase, no gene assigned.
- A + glcn ⇌ AH2 + 2-Dehydro-L-gulonate in the cytosol. D-Gluconate:(acceptor) 2-oxidoreductase, no gene assigned.
- 2-Dehydro-L-gulonate ⇌ H2O + 2-Dehydro-D-glucono-1,5-lactone in the cytosol. rxn01922, no gene assigned.
- O2 + 2-Dehydro-D-glucose ⇌ h2o2 + 2-Dehydro-D-glucono-1,5-lactone in the cytosol. rxn02841, no gene assigned.
- A + 2-Dehydro-L-gulonate ⇌ AH2 + 2,5-diketo-D-gluconate in the cytosol. 2-dehydro-D-gluconate:acceptor 2-oxidoreductase, no gene assigned.
- H2O + A + RCH2NH2 ⇌ NH3 + AH2 + RCHO in the cytosol. RCH2NH2:(acceptor) oxidoreductase (deaminating), no gene assigned.
- O2 + AH2 + Steroid ⇌ H2O + A + 21-Hydroxysteroid in the cytosol. Steroid,hydrogen-donor:oxygen oxidoreductase (21-hydroxylating), no gene assigned.
- O2 + AH2 + Steroid ⇌ H2O + A + 17alpha-Hydroxysteroid in the cytosol. Steroid,hydrogen-donor:oxygen oxidoreductase, no gene assigned.
- A + q8h2 ⇌ AH2 + q8 in the cytosol. NADH:ubiquinone oxidoreductase, no gene assigned.
- A + L-pipecolic acid; piperidine-2-carboxylic acid ⇌ AH2 + delta1-Piperideine-6-L-carboxylate in the cytosol. L-Pipecolate:(acceptor) 1,6-oxidoreductase, no gene assigned.
- O2 + AH2 + Prgstrn c ⇌ H2O + A + Testosterone acetate in the cytosol. Progesterone,hydrogen-donor:oxygen oxidoreductase (hydroxylating), no gene assigned.
- A + Cyclohexanone ⇌ AH2 + Cyclohex-2-enone in the cytosol. Cyclohexanone:(acceptor) 2-oxidoreductase, no gene assigned.
- AH2 + Prostaglandin H2 ⇌ A + PGF2a in the cytosol. R02264, no gene assigned.
- A + 3-Oxo-5beta-steroid ⇌ AH2 + 3-Oxo-delta4-steroid in the cytosol. 3-Oxo-5beta-steroid:(acceptor) delta4-oxidoreductase, no gene assigned.
- A + 3-Oxo-5alpha-steroid ⇌ AH2 + 3-Oxo-delta4-steroid in the cytosol. 3-Oxo-5alpha-steroid:(acceptor) delta4-oxidoreductase, no gene assigned.
- O2 + AH2 + sql ⇌ H2O + A + S Squalene 2 3 epoxide C30H50O in the cytosol. Squalene,hydrogen-donor:oxygen oxidoreductase (2,3-epoxidizing), no gene assigned.
- A + (R)-Pantolactone ⇌ AH2 + 2-Dehydropantolactone in the cytosol. (R)-Pantolactone:acceptor oxidoreductase (flavin-containing), no gene assigned.
- O2 + AH2 + 2-Pyridone ⇌ H2O + 2,5-Dihydroxypyridine + A in the cytosol. 2-Hydroxypyridine, hydrogen-donor:oxygen oxidoreductase, no gene assigned.
- A + 3-Hydroxycyclohexanone ⇌ AH2 + Dihydroresorcinol in the cytosol. 3-Hydroxycyclohexanone:acceptor 1-oxidoreductase, no gene assigned.
- A + L-Galactono-1,4-lactone ⇌ AH2 + D-Galacturonolactone in the cytosol. rxn06350, no gene assigned.
- O2 + AH2 + Kynurenate ⇌ A + 7,8-Dihydro-7,8-dihydroxykynurenate in the cytosol. Kynurenate,acceptor:oxygen oxidoreductase (hydroxylating), no gene assigned.
- O2 + AH2 + phyQ ⇌ H2O + A + Vitamin K1 oxide in the cytosol. Phylloquinone, hydrogen-donor:oxygen oxidoreductase, no gene assigned.
- h2o2 + AH2 ⇌ 2 H2O + A in the cytosol. donor:hydrogen-peroxide oxidoreductase, no gene assigned.
- AH2 + Chlorate ⇌ H2O + A + Chlorite in the cytosol. Chlorite:acceptor oxidoreductase, no gene assigned.
- 3 H2O + 3 A + seln ⇌ 2 H+ + 3 AH2 + slnt in the cytosol. Hydrogen-selenide:(acceptor) oxidoreductase, no gene assigned.
- H2O + A + Quinaldate ⇌ AH2 + Kynurenate in the cytosol. 2-Quinolinecarboxylic acid:acceptor 4-oxidoreductase (hydroxylating), no gene assigned.
- A + 11beta,21-Dihydroxy-3,20-oxo-5beta-pregnan-18-al ⇌ AH2 + Aldstrn c in the cytosol. 11beta,21-Dihydroxy-3,20-oxo-5beta-pregnan-18-al:(acceptor), no gene assigned.
- AH2 + L-Thyroxine ⇌ H+ + A + i + Triiodothyronine in the cytosol. L-Thyroxine iodohydrolase (reducing), no gene assigned.
- A + 3-Oxosteroid ⇌ AH2 + 3-Oxo-delta1-steroid in the cytosol. 3-Oxosteroid:(acceptor) delta1-oxidoreductase, no gene assigned.
- A + (S)-Mandelate ⇌ AH2 + Benzoylformate in the cytosol. (S)-2-hydroxy-2-phenylacetate:acceptor 2-oxidoreductase, no gene assigned.
- 2 O2 + AH2 + Latia luciferin ⇌ H2O + CO2 + A + for + hn + Oxidized Latia luciferin in the cytosol. Latia-luciferin, hydrogen-donor:oxygen oxidoreductase, no gene assigned.
- A + beta-Cyclopiazonate ⇌ AH2 + alpha-Cyclopiazonate in the cytosol. beta-Cyclopiazonate:(acceptor) oxidoreductase (cyclizing), no gene assigned.
- A + Isovaleryl-CoA ⇌ AH2 + Dimethylacryloyl-CoA in the cytosol. 3-Methylbutanoyl-CoA:(acceptor) oxidoreductase, no gene assigned.
- O2 + AH2 + Juglone ⇌ H2O + A + 3,5-Dihydroxy-1,4-naphthoquinone in the cytosol. 5-Hydroxy-1,4-naphthoquinone, hydrogen-donor:oxygen oxidoreductase, no gene assigned.
- O2 + AH2 + Linalool ⇌ H2O + A + (E)-3,7-Dimethylocta-1,6-diene-3,8-diol in the cytosol. 3,7-Dimethylocta-1,6-dien-3-ol, hydrogen-donor:oxygen oxidoreductase, no gene assigned.
- O2 + AH2 + Pregna-4,9(11)-diene-3,20-dione ⇌ H2O + A + 9,11alpha-Epoxypregn-4-ene-3,20-dione in the cytosol. Pregna-4,9(11)-diene-3,20-dione, hydrogen-donor:oxygen, no gene assigned.
- O2 + AH2 + [eIF5A-precursor]-deoxyhypusine ⇌ H2O + A + [eIF5A-precursor]-hypusine in the cytosol. protein N6-(4-Aminobutyl)-L-lysine, hydrogen-donor:oxygen, no gene assigned.
- O2 + AH2 + (S)-N-Methylcoclaurine ⇌ H2O + A + (S)-3'-Hydroxy-N-methylcoclaurine in the cytosol. Monophenol,L-dopa:oxygen oxidoreductase, no gene assigned.
- 2 O2 + 2 AH2 + zeta-Carotene ⇌ 4 H2O + 2 A + Lycopene in the cytosol. rxn11624, no gene assigned.
- O2 + AH2 + beta-Zeacarotene ⇌ 2 H2O + A + gamma-Carotene in the cytosol. rxn11626, no gene assigned.
- AH2 + 7alpha,12alpha-Dihydroxycholest-4-en-3-one ⇌ A + 7alpha,12alpha-Dihydroxy-5alpha-cholestan-3-one in the cytosol. 3-oxo-5alpha-steroid:(acceptor) delta4-oxidoreductase, no gene assigned.
- A + N-Hydroxy-amino acid ⇌ AH2 + 2-Oxoacid oxime in the cytosol. rxn11638, no gene assigned.
- H2O + A + 2-Benzazine ⇌ AH2 + 1(2H)-Isoquinolinone in the cytosol. Isoquinoline:acceptor 1-oxidoreductase (hydroxylating), no gene assigned.
- H2O + A + Quinoline ⇌ AH2 + 2-Quinolone in the cytosol. Quinoline:acceptor 2-oxidoreductase (hydroxylating), no gene assigned.
- H2O + A + Cinchonic acid ⇌ AH2 + 2-Oxo-1,2-dihydroquinoline-4-carboxylate in the cytosol. Quinoline-4-carboxylate:acceptor 2-oxidoreductase (hydroxylating), no gene assigned.
- 2 H+ + AH2 + DDMU ⇌ A + DDMS in the cytosol. rxn06891, no gene assigned.
- O2 + AH2 + DDT ⇌ A + cis-2,3-Dihydrodiol DDT in the cytosol. rxn06892, no gene assigned.
- A + 2,6-Dihydroxycyclohexane-1-carboxyl-CoA ⇌ AH2 + 6-Oxo-2-hydroxycyclohexane-1-carboxyl-CoA in the cytosol. rxn06939, no gene assigned.
- O2 + AH2 + Thiophene-2-carbonyl-CoA ⇌ H2O + A + 5-Hydroxythiophene-2-carbonyl-CoA in the cytosol. thiophene-2-carbonyl-CoA, hydrogen-donor:oxygen oxidoreductase, no gene assigned.
- A + aso3 ⇌ AH2 + Arsenate in the cytosol. arsenate:(acceptor) oxidoreductase, no gene assigned.
- A + cl + TCE ⇌ AH2 + PCE in the cytosol. acceptor:trichloroethene oxidoreductase (chlorinating), no gene assigned.
- A + LACT ⇌ AH2 + 3-Ketolactose in the cytosol. Lactose:(acceptor) 3-oxidoreductase, no gene assigned.
- A + CELB ⇌ AH2 + (Glc)1(Glc-1,5-lactone)1 in the cytosol. R06246, no gene assigned.
- A + Pyridoxine ⇌ AH2 + Isopyridoxal in the cytosol. pyridoxine:(acceptor) 5-oxidoreductase, no gene assigned.
- A + (2R)-Hydroxy-carboxylate ⇌ AH2 + 2-Oxo acid in the cytosol. (2R)-hydroxy-carboxylate:acceptor oxidoreductase, no gene assigned.
- H2O + A + D-Amino acid ⇌ NH3 + AH2 + 2-Oxo acid in the cytosol. D-amino-acid:(acceptor) oxidoreductase (deaminating), no gene assigned.
- H2O + A + taur ⇌ NH3 + AH2 + Sulfoacetaldehyde in the cytosol. taurine:(acceptor) oxidoreductase (deaminating), no gene assigned.
- h2 + A ⇌ AH2 in the cytosol. hydrogen:(acceptor) oxidoreductase, no gene assigned.
- H2O + A + P-Cresol ⇌ AH2 + p-Hydroxybenzaldehyde in the cytosol. 4-cresol:acceptor oxidoreductase (methyl-hydroxylating), no gene assigned.
- H+ + A + i + Reverse-triiodthyronine ⇌ AH2 + L-Thyroxine in the cytosol. acceptor:3,3',5'-triiodo-L-thyronine oxidoreductase (iodinating), no gene assigned.
- A + Pyranose ⇌ AH2 + 2-Dehydropyranose in the cytosol. pyranose:acceptor oxidoreductase, no gene assigned.
- A + Pyranoside ⇌ AH2 + 3-Dehydropyranoside in the cytosol. pyranoside:acceptor oxidoreductase, no gene assigned.
- H2O + A + (25R)-3alpha,7alpha,12alpha-Trihydroxy-5beta-cholestan-26-oyl-CoA ⇌ AH2 + (24R,25R)-3alpha,7alpha,12alpha,24-Tetrahydroxy-5beta-cholestan-26- oyl-CoA in the cytosol. (25R)-3alpha,7alpha,12alpha-trihydroxy-5beta-cholestan-26-oyl-, no gene assigned.
- AH2 + gly + 5-Formyltetrahydrofolate + tRNA containing s2U ⇌ H2O + A + thf + tRNA containing cnm5s2U in the cytosol. tRNA uridine 5-carboxymethylaminomethyl modification, no gene assigned.
- H2O + O2 + tRNA containing cnm5s2U ⇌ h2o2 + glx + tRNA containing 5-aminomethyl-2-thiouridine in the cytosol. tRNA containing 5-carboxymethylaminomethyl-2-thiouridine:oxygenoxidoreductase, no gene assigned.
- amet + tRNA containing 5-aminomethyl-2-thiouridine ⇌ S-Adenosyl-L-homocysteine + tRNA containing 5-methylaminomethyl-2-thiouridylate in the cytosol. S-adenosyl-L-methionine:tRNA 5-methylaminomethyl-2-thiouridinemethyltransferase, no gene assigned.
- H2O + S-Adenosyl-L-homocysteine ⇌ NH3 + S-Inosyl-L-homocysteine in the cytosol. S-Adenosyl-L-homocysteine aminohydrolase, no gene assigned.
- amet + DNA ⇌ S-Adenosyl-L-homocysteine + DNA 5-methylcytosine in the cytosol. S-Adenosyl-L-methionine:DNA (cytosine-5-)-methyltransferase, no gene assigned.
- amet + tRNA UpsiC ⇌ S-Adenosyl-L-homocysteine + tRNA TpsiC in the cytosol. S-Adenosyl-L-methionine:tRNA (uracil-5-)-methyltransferase, no gene assigned.
- FADH2 + tRNA UpsiC + 5,10-Methylenetetrahydrofolate ⇌ FAD + tRNA TpsiC + thf in the cytosol. 5,10-Methylenetetrahydrofolate:tRNA-UpsiC, no gene assigned.
- amet + tRNA cytosine ⇌ S-Adenosyl-L-homocysteine + tRNA containing 5-methylcytosine in the cytosol. S-adenosyl-L-methionine:tRNA cytosine 5-methyltransferase, no gene assigned.
- amet + tRNA adenine ⇌ S-Adenosyl-L-homocysteine + tRNA containing N1-methyladenine in the cytosol. S-adenosyl-L-methionine:tRNA adenine N1-methyltransferase, no gene assigned.
- amet + tRNA guanine ⇌ S-Adenosyl-L-homocysteine + tRNA containing N1-methylguanine in the cytosol. S-Adenosyl-L-methionine:tRNA (guanine-N1-)-methyltransferase, no gene assigned.
- amet + tRNA guanine ⇌ S-Adenosyl-L-homocysteine + tRNA containing N2-methylguanine in the cytosol. S-Adenosyl-L-methionine:tRNA (guanine-N2-)-methyltransferase, no gene assigned.
- amet + tRNA adenine ⇌ S-Adenosyl-L-homocysteine + tRNA containing N6-methyladenine in the cytosol. S-adenosyl-L-methionine:tRNA adenine N6-methyltransferase, no gene assigned.
- amet + tRNA guanine ⇌ S-Adenosyl-L-homocysteine + tRNA containing N7-methylguanine in the cytosol. S-Adenosyl-L-methionine:tRNA (guanine-N7-)-methyltransferase, no gene assigned.
- amet + L-Tryptophan ⇌ S-Adenosyl-L-homocysteine + N-Methyltryptophan in the cytosol. S-Adenosyl-L-methionine:L-tryptophan 2-C-methyltransferase, no gene assigned.
- amet + Thiol ⇌ S-Adenosyl-L-homocysteine + Thioether in the cytosol. rxn05943, no gene assigned.
- amet + Phenol ⇌ S-Adenosyl-L-homocysteine + Anisole in the cytosol. S-Adenosyl-L-methionine:phenol O-methyltransferase, no gene assigned.
- amet + Fatty acid ⇌ S-Adenosyl-L-homocysteine + Fatty acid methyl ester in the cytosol. S-Adenosyl-L-methionine:fatty-acid O-methyltransferase, no gene assigned.
- amet + rRNA ⇌ S-Adenosyl-L-homocysteine + rRNA containing a single residue of 2'-O-methyladenosine in the cytosol. S-Adenosyl-L-methionine:rRNA (adenosine-2'-O-)-methyltransferase, no gene assigned.
- amet + dms ⇌ S-Adenosyl-L-homocysteine + Trimethylsulfonium in the cytosol. S-Adenosyl-L-methionine:dimethyl-sulfide S-methyltransferase, no gene assigned.
- amet + Protein glutamate ⇌ S-Adenosyl-L-homocysteine + Protein glutamate methyl ester in the cytosol. S-Adenosyl-L-methionine:protein-L-glutamate O-methyltransferase, no gene assigned.
- H2O + Protein glutamate methyl ester ⇌ meoh + Protein glutamate in the cytosol. Protein-L-glutamate-O4-methyl-ester acylhydrolase, no gene assigned.
- H2O + Protein glutamine ⇌ NH3 + Protein glutamate in the cytosol. Protein glutamine amidohydrolase, no gene assigned.
- h2o2 + meoh ⇌ 2 H2O + fald in the cytosol. Hydorogen-peroxide:hydrogen-peroxide oxidoreductase, no gene assigned.
- H2O + O2 + N6-Methyl-L-lysine ⇌ h2o2 + lys-L + fald in the cytosol. N6-Methyl-L-lysine:oxygen oxidoreductase (demethylating), no gene assigned.
- Erythrulose 1-phosphate ⇌ fald + dhap in the cytosol. Erythrulose-1-phosphate formaldehyde-lyase, no gene assigned.
- Glycerol 3-phosphate + C15602 ⇌ dhap + Reduced quinone in the cytosol. sn-glycerol 3-phosphate:quinone oxidoreductase, no gene assigned.
- CELB + C15602 ⇌ Reduced quinone + Cellobiose-1,5-lactone in the cytosol. Cellobiose:quinone 1-oxidoreductase, no gene assigned.
- O2 + CELB ⇌ h2o2 + Cellobiose-1,5-lactone in the cytosol. Cellobiose:oxygen 1-oxidoreductase, no gene assigned.
- C15602 + CELB ⇌ Reduced quinone + (Glc)1(Glc-1,5-lactone)1 in the cytosol. R06247, no gene assigned.
- H+ + NADH + C15602 ⇌ NAD+ + Reduced quinone in the cytosol. NADH:quinone oxidoreductase, no gene assigned.
- H+ + NADPH + C15602 ⇌ NADP+ + Reduced quinone in the cytosol. NADPH:quinone oxidoreductase, no gene assigned.
- C15602 + Reduced nicotinamide riboside ⇌ Reduced quinone + rnam in the cytosol. 1-(beta-D-ribofuranosyl)-1,4-dihydronicotinamide:quinone, no gene assigned.
- C15602 + quin ⇌ Reduced quinone + 3dhq in the cytosol. quinate:quinone 3-oxidoreductase, no gene assigned.
- O2 + CELB ⇌ h2o2 + (Glc)1(Glc-1,5-lactone)1 in the cytosol. R06244, no gene assigned.
- H2O + dhap ⇌ Phosphate + dha in the cytosol. Glycerone phosphate phosphohydrolase (alkaline optimum), no gene assigned.
- fald + 2-(1,2-Dihydroxyethyl)-TPP ⇌ Thiamine diphosphate + dha in the cytosol. alpha,beta-Dihydroxyethyl-TPP:formaldehyde glycolaldehydetransferase, no gene assigned.
- ALCTT + Thiamine diphosphate ⇌ pyr + 2-Hydroxyethyl-ThPP in the cytosol. 2-Acetolactate pyruvate-lyase (carboxylating), no gene assigned.
- Thiamine diphosphate + (S)-2-Acetolactate ⇌ pyr + 2-Hydroxyethyl-ThPP in the cytosol. (S)-2-Acetolactate pyruvate-lyase (carboxylating), no gene assigned.
- 2-Hydroxyethyl-ThPP + 2-Oxobutanoate ⇌ Thiamine diphosphate + (S)-2-Aceto-2-hydroxybutanoate in the cytosol. (S)-2-Aceto-2-hydroxybutanoate pyruvate-lyase (carboxylating), no gene assigned.
- Thiamine diphosphate + xu5p-D ⇌ Glyceraldehyde3-phosphate + 2-(1,2-Dihydroxyethyl)-TPP in the cytosol. D-xylulose-5-phosphate:thiamin diphosphate, no gene assigned.
- NADP+ + Glycerol 3-phosphate ⇌ H+ + NADPH + Glyceraldehyde3-phosphate in the cytosol. sn-glycerol-3-phosphate:NADP+ 1-oxidoreductase, no gene assigned.
- pyr + Glyceraldehyde3-phosphate ⇌ 4-Methyl-5-(2-hydroxyethyl)-thiazole in the cytosol. rxn01963, no gene assigned.
- Thiamine diphosphate + s7p ⇌ r5p + 2-(1,2-Dihydroxyethyl)-TPP in the cytosol. D-Sedoheptulose-7-phosphate:thiamin diphosphate, no gene assigned.
- ATP C10H12N5O13P3 + r5p ⇌ ADP C10H12N5O10P2 + D-Ribose 1,5-bisphosphate in the cytosol. ATP:D-ribose-5-phosphate 1-phosphotransferase, no gene assigned.
- ADP C10H12N5O10P2 + r5p ⇌ Phosphate + ADPribose C15H21N5O14P2 in the cytosol. ADP:D-ribose-5-phosphate adenylyltransferase, no gene assigned.
- H2O + N(omega)-(ADP-D-ribosyl)-L-arginine ⇌ ADPribose C15H21N5O14P2 + arg-L in the cytosol. omega-N-(ADP-D-ribosyl)-L-arginine ADP-ribosylhydrolase, no gene assigned.
- H2O + ADP-D-ribosyl-[dinitrogen reductase] ⇌ ADPribose C15H21N5O14P2 + [Dinitrogen reductase] in the cytosol. ADP-D-ribosyl-[dinitrogen reductase] ADP-ribosylhydrolase, no gene assigned.
- NAD+ + [Dinitrogen reductase] ⇌ ncam + ADP-D-ribosyl-[dinitrogen reductase] in the cytosol. NAD+:[dinitrogen reductase](ADP-D-ribosyl)transferase, no gene assigned.
- NAD+ + L-Arginyl-protein ⇌ ncam + Protein-Nomega-(ADP-D-ribosyl)-L-arginine in the cytosol. NAD+:protein-L-arginine ADP-D-ribosyltransferase, no gene assigned.
- H2O + Protein-Nomega-(ADP-D-ribosyl)-L-arginine ⇌ ADPribose C15H21N5O14P2 + L-Arginyl-protein in the cytosol. protein-omega-N-(ADP-D-ribosyl)-L-arginine ADP-ribosylhydrolase, no gene assigned.
- L-Arginyl-tRNA(Arg) ⇌ L-Arginyl-protein in the cytosol. R00167, no gene assigned.
- H2O + L-Arginyl-protein ⇌ NH3 + Protein L-citrulline in the cytosol. Protein arginine iminohydrolase, no gene assigned.
- NAD+ + Diphthamide ⇌ ncam + EF-2 N-(ADP-D-ribosyl)diphthamide in the cytosol. NAD+:peptide-diphthamide N-(ADP-D-ribosyl)transferase, no gene assigned.
- NAD+ ⇌ H+ + ncam in the cytosol. NAD+:poly(adenosine diphosphate D-ribose)ADP-D-ribosyltransferase, no gene assigned.
- ATP C10H12N5O13P3 + L-Tyrosine + arg-L ⇌ Diphosphate + AMP C10H12N5O7P + Kyotorphin in the cytosol. L-Tyrosine:L-arginine ligase (AMP-forming), no gene assigned.
- H2O + Pyrimidine 5'-nucleotide ⇌ H+ + r5p + Pyrimidine in the cytosol. Pyrimidine-5'-nucleotide phosphoribo(deoxyribo)hydrolase, no gene assigned.
- H2O + N-D-Ribosylpyrimidine ⇌ H+ + rib-D + Pyrimidine in the cytosol. N-D-Ribosylpyrimidine ribohydrolase, no gene assigned.
- Phosphate + N-D-Ribosylpyrimidine ⇌ H+ + Ribose 1-phosphate + Pyrimidine in the cytosol. Pyrimidine-nucleoside:orthophosphate alpha-D-ribosyltransferase, no gene assigned.
- Phosphate + Nebularine ⇌ Ribose 1-phosphate + Purine in the cytosol. Purine nucleoside:orthophosphate ribosyltransferase, no gene assigned.
- H2O + Nebularine ⇌ rib-D + Purine in the cytosol. N-D-ribosylpurine ribohydrolase, no gene assigned.
- H2O + NADP+ + rib-D ⇌ H+ + NADPH + D-Ribonate in the cytosol. D-Ribose:NADP+ 1-oxidoreductase, no gene assigned.
- rib-D ⇌ D-Ribulose in the cytosol. D-Ribose ketol-isomerase, no gene assigned.
- H2O + 1-Methyladenosine ⇌ rib-D + 1-Methyladenine in the cytosol. 1-Methyladenosine ribohydrolase, no gene assigned.
- r5p + ACTN ⇌ Acetaldehyde + 1-Deoxy-D-altro-heptulose 7-phosphate in the cytosol. 3-Hydroxybutan-2-one:D-ribose-5-phosphate aldehydetransferase, no gene assigned.
- (24R,28R)-Fucosterol epoxide ⇌ Acetaldehyde + Desmosterol; 3beta-cholesta-5,24-dien-3-ol in the cytosol. (24R,24'R)-Fucosterol-epoxide acetaldehyde-lyase, no gene assigned.
- H2O + amet + Cobalt-precorrin 5 ⇌ Acetaldehyde + S-Adenosyl-L-homocysteine + Cobalt-precorrin 6 in the cytosol. precorrin-5 C1-methyltransferase, no gene assigned.
- D-Threonine ⇌ Acetaldehyde + gly in the cytosol. D-threonine acetaldehyde-lyase (glycine-forming), no gene assigned.
- D-Allothreonine ⇌ Acetaldehyde + gly in the cytosol. rxn11730, no gene assigned.
- gly + Acyl-CoA ⇌ CoA + N-Acylglycine in the cytosol. Acyl-CoA:glycine N-acyltransferase, no gene assigned.
- glx + L-Methionine ⇌ gly + 4-methylthio 2-oxobutyrate in the cytosol. L-Methionine:glyoxylate aminotransferase, no gene assigned.
- pyr + met-D ⇌ L-Alanine + 4-methylthio 2-oxobutyrate in the cytosol. D-Methionine:pyruvate aminotransferase, no gene assigned.
- 2-Oxo acid + L-Alanine ⇌ pyr + L-Amino acid in the cytosol. L-Alanine:2-oxo-acid aminotransferase, no gene assigned.
- H2O + NAD+ + L-Amino acid ⇌ NH3 + H+ + NADH + 2-Oxo acid in the cytosol. L-amino-aicd:NAD+ oxidoreductase (deaminating), no gene assigned.
- H2O + NAD+ + alpha-Amino acid ⇌ NH3 + H+ + NADH + 2-Oxo acid in the cytosol. rxn05778, no gene assigned.
- H2O + NADP+ + alpha-Amino acid ⇌ NH3 + H+ + NADPH + 2-Oxo acid in the cytosol. rxn05779, no gene assigned.
- 2-Oxo acid + asp-L ⇌ alpha-Amino acid + oaa in the cytosol. L-aspartate:2-oxo acid aminotransferase, no gene assigned.
- glu-L + 2-Oxo acid ⇌ akg + alpha-Amino acid in the cytosol. rxn05977, no gene assigned.
- H2O + alpha-Amino acid ester ⇌ alpha-Amino acid + Alcohol in the cytosol. alpha-Amino-acid-ester aminoacylhydrolase, no gene assigned.
- H2O + Phosphate monoester ⇌ Phosphate + Alcohol in the cytosol. Orthophosphoric-monoester phosphohydrolase (alkaline optimum), no gene assigned.
- Acetyl-CoA + Alcohol ⇌ CoA + Acetic ester in the cytosol. Acetyl-CoA:alcohol O-acetyltransferase, no gene assigned.
- H2O + Acetic ester ⇌ ac + Alcohol in the cytosol. Acetic-ester acetylhydrolase, no gene assigned.
- paps + Alcohol ⇌ pap + Alkyl sulfate in the cytosol. rxn05877, no gene assigned.
- H2O + pap ⇌ Phosphate + AMP C10H12N5O7P in the cytosol. Adenosine 3',5'-bisphosphate 3'(2')-phosphohydrolase, no gene assigned.
- paps + chol ⇌ pap + Choline sulfate in the cytosol. 3'-Phosphoadenylylsulfate:choline sulfotransferase, no gene assigned.
- paps + Thiol ⇌ pap + S-Alkyl thiosulfate in the cytosol. 3'-Phosphoadenylylsulfate:thiol S-sulfotransferase, no gene assigned.
- paps + Phenol ⇌ pap + Arylsulfate in the cytosol. 3'-Phosphoadenylylsulfate:phenol sulfotransferase, no gene assigned.
- H2O + Arylsulfate ⇌ so4 + Phenol in the cytosol. Phenol sulfate sulfohydrolase, no gene assigned.
- udpg + Phenol ⇌ UDP C9H11N2O12P2 + Aryl beta-D-glucoside in the cytosol. UDPglucose:phenol beta-D-glucosyltransferase, no gene assigned.
- pyr + UTP C9H11N2O15P3 ⇌ UDP C9H11N2O12P2 + pep in the cytosol. UTP:pyruvate O2-phosphotransferase, no gene assigned.
- H2O + pep ⇌ Phosphate + pyr in the cytosol. Phosphoenolpyruvate phosphohydrolase, no gene assigned.
- H2O + 2,3-diaminopropionate ⇌ 2 NH3 + pyr in the cytosol. 2,3-Diaminopropionate ammonia-lyase, no gene assigned.
- H2O + O-Carbamoyl-L-serine ⇌ CO2 + 2 NH3 + pyr in the cytosol. O-Carbamoyl-L-serine ammonia-lyase (pyruvate-forming), no gene assigned.
- 2-Amino-3-hydroxypropionic acid ⇌ NH3 + pyr in the cytosol. serine ammonia-lyase (pyruvate-forming), no gene assigned.
- H2O + L-Serine O-sulfate ⇌ NH3 + pyr + so4 in the cytosol. L-Serine-O-sulfate ammonia-lyase (pyruvate-forming), no gene assigned.
- H2O + 3-Acylpyruvate ⇌ pyr + Carboxylic acid in the cytosol. 3-Acylpyruvate acylhydrolase, no gene assigned.
- H2O + Acyl-CoA ⇌ CoA + Carboxylic acid in the cytosol. Acyl-CoA hydrolase, no gene assigned.
- H2O + NAD+ + RCHO ⇌ H+ + NADH + Carboxylic acid in the cytosol. Aldehyde:NAD+ oxidoreductase, no gene assigned.
- H2O + Acyl phosphate ⇌ Phosphate + Carboxylic acid in the cytosol. Acyl phosphate phosphohydrolase, no gene assigned.
- H2O + 5'-Acylphosphoadenosine ⇌ AMP C10H12N5O7P + Carboxylic acid in the cytosol. 5'-Acylphosphoadenosine acylhydrolase, no gene assigned.
- H2O + N6-Acyl-L-lysine ⇌ Carboxylic acid + lys-L in the cytosol. N6-Acyl-L-lysine amidohydrolase, no gene assigned.
- H2O + N-Acyl-L-aspartate ⇌ asp-L + Carboxylic acid in the cytosol. N-Acyl-L-aspartate amidohydrolase, no gene assigned.
- H2O + S-Acylglutathione ⇌ Reduced glutathione + Carboxylic acid in the cytosol. S-Acylglutathione hydrolase, no gene assigned.
- H2O + Ester ⇌ Carboxylic acid + Alcohol in the cytosol. Carboxylic-ester hydrolase, no gene assigned.
- H2O + NADP+ + RCHO ⇌ H+ + NADPH + Carboxylic acid in the cytosol. aldehyde:NADP+ oxidoreductase, no gene assigned.
- H2O + O2 + RCHO ⇌ h2o2 + Carboxylic acid in the cytosol. Aldehyde:oxygen oxidoreductase, no gene assigned.
- H2O + Acylcholine ⇌ Carboxylic acid + chol in the cytosol. Acylcholine acylhydrolase, no gene assigned.
- H2O + N-Acyl-L-amino acid ⇌ Carboxylic acid + L-Amino acid in the cytosol. N-Acyl-L-amino-acid amidohydrolase, no gene assigned.
- H2O + Lecithin ⇌ Carboxylic acid + 2-Lysolecithin in the cytosol. Phosphatidylcholine 2-acylhydrolase, no gene assigned.
- H2O + Lecithin ⇌ Carboxylic acid + 3-Lysolecithin in the cytosol. Phosphatidylcholine 1-acylhydrolase, no gene assigned.
- H2O + Triglyceride ⇌ Carboxylic acid + 1,2-Diacyl-sn-glycerol in the cytosol. triacylglycerol acylhydrolase, no gene assigned.
- H2O + Ceramide ⇌ Carboxylic acid + Sphingoid in the cytosol. N-Acylsphingosine amidohydrolase, no gene assigned.
- H2O + N-Acyl-D-glutamate ⇌ glu-D + Carboxylic acid in the cytosol. N-Acyl-D-glutamate amidohydrolase, no gene assigned.
- H2O + Anilide ⇌ Carboxylic acid + Aniline in the cytosol. Anilide amidohydrolase, no gene assigned.
- H2O + N-Acyl-D-aspartate ⇌ D-Aspartate + Carboxylic acid in the cytosol. N-Acyl-D-aspartate amidohydrolase, no gene assigned.
- Carboxylic acid + g3pc ⇌ H2O + 3-Lysolecithin in the cytosol. 2-Acyl-sn-glycero-3-phosphocholine acylhydrolase, no gene assigned.
- 3-Lysolecithin ⇌ 2-Lysolecithin in the cytosol. Lysolecithin 2,3-acylmutase, no gene assigned.
- Dolichol + Lecithin ⇌ 2-Lysolecithin + Acyldolichol in the cytosol. 3-sn-Phosphatidylcholine:dolichol O-acyltransferase, no gene assigned.
- Lecithin + Retinol ⇌ 3-Lysolecithin + Retinyl-ester-(cellular-retinol-binding-protein) in the cytosol. Phosphatidylcholine:retinol-(cellular-retinol-binding-protein), no gene assigned.
- 2 H2O + MGDG ⇌ 2 Carboxylic acid + Galactosylglycerol in the cytosol. 1,2-Diacyl-3-beta-D-galactosyl-sn-glycerol acylhydrolase, no gene assigned.
- O2 + Reduced FMN + RCHO ⇌ H2O + FMN C17H19N4O9P + Carboxylic acid + hn in the cytosol. Alkanal,reduced-FMN:oxygen oxidoreductase (1-hydroxylating,, no gene assigned.
- Acyl phosphate + D-Hexose ⇌ Carboxylic acid + D-Hexose phosphate in the cytosol. Acyl-phosphate:D-hexose phosphotransferase, no gene assigned.
- H2O + Monocarboxylic acid amide ⇌ NH3 + Carboxylic acid in the cytosol. Monocarboxylic acid amide amidohydrolase, no gene assigned.
- H2O + Amide ⇌ NH3 + Carboxylic acid in the cytosol. rxn07056, no gene assigned.
- D-Glucose + Acyl phosphate ⇌ g6p + Carboxylic acid in the cytosol. acyl-phosphate:D-glucose phosphotransferase, no gene assigned.
- Acyl phosphate + man ⇌ Carboxylic acid + D-Mannose 6-phosphate in the cytosol. acyl-phosphate:D-mannose phosphotransferase, no gene assigned.
- fru + Acyl phosphate ⇌ Carboxylic acid + f6p in the cytosol. acyl-phosphate:D-fructose phosphotransferase, no gene assigned.
- fru + Acyl phosphate ⇌ Carboxylic acid + D-fructose-1-phosphate in the cytosol. acyl-phosphate:D-fructose phosphotransferase, no gene assigned.
- H2O + D-fructose-1-phosphate ⇌ Phosphate + fru in the cytosol. rxn12188, no gene assigned.
- D-Glucose ⇌ fru in the cytosol. xylose isomerase, no gene assigned.
- ATP C10H12N5O13P3 + fru ⇌ ADP C10H12N5O10P2 + f6p in the cytosol. ATP:D-fructose 6-phosphotransferase, no gene assigned.
- NAD+ + D-Mannitol 1-phosphate ⇌ H+ + NADH + f6p in the cytosol. D-Mannitol-1-phosphate:NAD+ 5-oxidoreductase, no gene assigned.
- H2O + D-Fructose 2,6-bisphosphate ⇌ Phosphate + f6p in the cytosol. D-Fructose-2,6-bisphosphate 2-phosphohydrolase, no gene assigned.
- Diphosphate + f6p ⇌ Phosphate + fdp in the cytosol. Pyrophosphate:D-fructose-6-phosphate 1-phosphotransferase, no gene assigned.
- CTP C9H12N3O14P3 + f6p ⇌ CDP C9H12N3O11P2 + fdp in the cytosol. CTP:D-fructose-6-phosphate 1-phosphotransferase, no gene assigned.
- pyr + CTP C9H12N3O14P3 ⇌ pep + CDP C9H12N3O11P2 in the cytosol. CTP:pyruvate O2-phosphotransferase, no gene assigned.
- pyr + ITP C10H11N4O14P3 ⇌ IDP C10H11N4O11P2 + pep in the cytosol. ITP:pyruvate O2-phosphotransferase, no gene assigned.
- H2O + ADP C10H12N5O10P2 ⇌ NH3 + IDP C10H11N4O11P2 in the cytosol. ADP aminohydrolase, no gene assigned.
- D-Glucose + ITP C10H11N4O14P3 ⇌ IDP C10H11N4O11P2 + g6p in the cytosol. ITP:D-hexose 6-phosphotransferase, no gene assigned.
- g6p ⇌ f6p in the cytosol. D-Glucose-6-phosphate ketol-isomerase, no gene assigned.
- UTP C9H11N2O15P3 + f6p ⇌ UDP C9H11N2O12P2 + fdp in the cytosol. UTP:D-fructose-6-phosphate 1-phosphotransferase, no gene assigned.
- ITP C10H11N4O14P3 + f6p ⇌ IDP C10H11N4O11P2 + fdp in the cytosol. ITP:D-fructose-6-phosphate 1-phosphotransferase, no gene assigned.
- ADP C10H12N5O10P2 + f6p ⇌ AMP C10H12N5O7P + fdp in the cytosol. ADP:D-fructose-6-phosphate 1-phosphotransferase, no gene assigned.
- fdp ⇌ 3pg in the cytosol. R09100, no gene assigned.
- H2O + 3-Phospho-D-glyceroyl phosphate ⇌ Phosphate + 3pg in the cytosol. 3-Phospho-D-glyceroyl phosphate phosphohydrolase, no gene assigned.
- GTP C10H12N5O14P3 + 3pg ⇌ GDP C10H12N5O11P2 + 3-Phospho-D-glyceroyl phosphate in the cytosol. GTP:3-phospho-D-glycerate 1-phosphotransferase, no gene assigned.
- 3-Phospho-D-glyceroyl phosphate ⇌ 3pg in the cytosol. 3-Phospho-D-glyceroyl-phosphate:polyphosphate phosphotransferase, no gene assigned.
- ITP C10H11N4O14P3 + fru ⇌ IDP C10H11N4O11P2 + f6p in the cytosol. ITP:D-hexose 6-phosphotransferase, no gene assigned.
- D-Mannose 6-phosphate ⇌ f6p in the cytosol. D-Mannose-6-phosphate ketol-isomerase, no gene assigned.
- fru + DATP C10H12N5O12P3 ⇌ f6p + DADP C10H12N5O9P2 in the cytosol. dATP:D-hexose 6-phosphotransferase, no gene assigned.
- D-Glucose + DATP C10H12N5O12P3 ⇌ g6p + DADP C10H12N5O9P2 in the cytosol. dATP:D-hexose 6-phosphotransferase, no gene assigned.
- DATP C10H12N5O12P3 + man ⇌ D-Mannose 6-phosphate + DADP C10H12N5O9P2 in the cytosol. dATP:D-hexose 6-phosphotransferase, no gene assigned.
- DATP C10H12N5O12P3 + gam ⇌ D-Glucosamine 6-phosphate + DADP C10H12N5O9P2 in the cytosol. dATP:D-hexose 6-phosphotransferase, no gene assigned.
- DATP C10H12N5O12P3 + D-Hexose ⇌ DADP C10H12N5O9P2 + D-Hexose 6-phosphate in the cytosol. dATP:D-hexose 6-phosphotransferase, no gene assigned.
- ATP C10H12N5O13P3 + D-Hexose ⇌ ADP C10H12N5O10P2 + D-Hexose 6-phosphate in the cytosol. ATP:D-hexose 6-phosphotransferase, no gene assigned.
- ITP C10H11N4O14P3 + D-Hexose ⇌ IDP C10H11N4O11P2 + D-Hexose 6-phosphate in the cytosol. ITP:D-hexose 6-phosphotransferase, no gene assigned.